DNA replication - Arthrobacter sp. PGP41
KEGG pathway arth03030
Organism: Arthrobacter sp. PGP41 (Prokaryotes > Bacteria > Actinomycetota > Arthrobacter)
Derived from the reference map by orthology, which does not show that the pathway is active here.
Class: Genetic Information Processing > Replication and repair

A complex network of interacting proteins and enzymes is required for DNA replication. Generally, DNA replication follows a multistep enzymatic pathway. At the DNA replication fork, a DNA helicase (DnaB or MCM complex) precedes the DNA synthetic machinery and unwinds the duplex parental DNA in cooperation with the SSB or RPA. On the leading strand, replication occurs continuously in a 5 to 3 direction, whereas on the lagging strand, DNA replication occurs discontinuously by synthesis and joining of short Okazaki fragments. In prokaryotes, the leading strand replication apparatus consists of a DNA polymerase (pol III core), a sliding clamp (beta), and a clamp loader (gamma delta complex). The DNA primase (DnaG) is needed to form RNA primers. Normally, during replication of the lagging-strand DNA template, an RNA primer is removed either by an RNase H or by the 5 to 3 exonuclease activity of DNA pol I, and the DNA ligase joins the Okazaki fragments. In eukaryotes, three DNA polymerases (alpha, delta, and epsilon) have been identified. DNA primase forms a permanent complex with DNA polymerase alpha. PCNA and RFC function as a clamp and a clamp loader. FEN 1 and RNase H1 remove the RNA from the Okazaki fragments and DNA ligase I joins the DNA.

Genes
C3B78_12420: exonuclease [K02342; EC 2.7.7.7]
C3B78_13270: DNA polymerase III subunit epsilon [K02342; EC 2.7.7.7]
C3B78_07530: DNA polymerase III subunit alpha [K02337; EC 2.7.7.7]
C3B78_02720: DNA polymerase III subunit gamma and tau [K02343; EC 2.7.7.7]
C3B78_03390: DNA polymerase III subunit delta' [K02341; EC 2.7.7.7]
holA (C3B78_10540): DNA polymerase III subunit delta [K02340; EC 2.7.7.7]
C3B78_00010: DNA polymerase III subunit beta [K02338; EC 2.7.7.7]
dnaB (C3B78_19320): replicative DNA helicase [K02314; EC 5.6.2.3]
C3B78_06435: DNA primase [K02316; EC 2.7.7.101]
C3B78_08225: single-stranded DNA-binding protein [K03111]
C3B78_11740: single-stranded DNA-binding protein [K03111]
C3B78_19355: single-stranded DNA-binding protein [K03111]
C3B78_03770: DUF4440 domain-containing protein [K03469; EC 3.1.26.4]
C3B78_11970: ribonuclease HII [K03470; EC 3.1.26.4]
C3B78_09710: DNA polymerase I [K02335; EC 2.7.7.7]
C3B78_06235: DNA ligase (NAD(+)) LigA [K01972; EC 6.5.1.2]
